One subsystem of EMBL GEMs Nitrospira cf moscoviensis SBR1015, a genome-scale metabolic model of Nitrospira cf moscoviensis SBR1015: 87 reactions and 29 genes.
The model file names no subsystems; reactions are grouped by the subsystem or pathway that their identifiers have in BiGG, VMH, KEGG or MetaCyc, so a group may be only a fragment of its pathway.

1. 2-Acyl-sn-glycero-3-phosphoethanolamine (n-C12:0) transporter via facilitated diffusion (periplasm)
   2-Acyl-sn-glycero-3-phosphoethanolamine (n-C12:0) [periplasm] → 2-Acyl-sn-glycero-3-phosphoethanolamine (n-C12:0) [cytosol]

2. 2-Acyl-sn-glycero-3-phosphoethanolamine (n-C14:0) transporter via facilitated diffusion (periplasm)
   2-Acyl-sn-glycero-3-phosphoethanolamine (n-C14:0) [periplasm] → 2-Acyl-sn-glycero-3-phosphoethanolamine (n-C14:0) [cytosol]

3. 2-Acyl-sn-glycero-3-phosphoethanolamine (n-C14:1) transporter via facilitated diffusion (periplasm)
   2-Acyl-sn-glycero-3-phosphoethanolamine (n-C14:1) [periplasm] → 2-Acyl-sn-glycero-3-phosphoethanolamine (n-C14:1) [cytosol]

4. 2-Acyl-sn-glycero-3-phosphoethanolamine (n-C16:0) transporter via facilitated diffusion (periplasm)
   2-Acyl-sn-glycero-3-phosphoethanolamine (n-C16:0) [periplasm] → 2-Acyl-sn-glycero-3-phosphoethanolamine (n-C16:0) [cytosol]

5. 2-Acyl-sn-glycero-3-phosphoethanolamine (n-C16:1) transporter via facilitated diffusion (periplasm)
   2-Acyl-sn-glycero-3-phosphoethanolamine (n-C16:1) [periplasm] → 2-Acyl-sn-glycero-3-phosphoethanolamine (n-C16:1) [cytosol]

6. 2-Acyl-sn-glycero-3-phosphoethanolamine (n-C18:0) transporter via facilitated diffusion (periplasm)
   2-Acyl-sn-glycero-3-phosphoethanolamine (n-C18:0) [periplasm] → 2-Acyl-sn-glycero-3-phosphoethanolamine (n-C18:0) [cytosol]

7. 2-Acyl-sn-glycero-3-phosphoethanolamine (n-C18:1) transporter via facilitated diffusion (periplasm)
   2-Acyl-sn-glycero-3-phosphoethanolamine (n-C18:1) [periplasm] → 2-Acyl-sn-glycero-3-phosphoethanolamine (n-C18:1) [cytosol]

8. 2-Acyl-sn-glycero-3-phosphoglycerol (n-C12:0) transporter via facilitated diffusion (periplasm)
   2-Acyl-sn-glycero-3-phosphoglycerol (n-C12:0) [periplasm] → 2-Acyl-sn-glycero-3-phosphoglycerol (n-C12:0) [cytosol]

9. 2-Acyl-sn-glycero-3-phosphoglycerol (n-C14:0) transporter via facilitated diffusion (periplasm)
   2-Acyl-sn-glycero-3-phosphoglycerol (n-C14:0) [periplasm] → 2-Acyl-sn-glycero-3-phosphoglycerol (n-C14:0) [cytosol]

10. 2-Acyl-sn-glycero-3-phosphoglycerol (n-C14:1) transporter via facilitated diffusion (periplasm)
   2-Acyl-sn-glycero-3-phosphoglycerol (n-C14:1) [periplasm] → 2-Acyl-sn-glycero-3-phosphoglycerol (n-C14:1) [cytosol]

11. 2-Acyl-sn-glycero-3-phosphoglycerol (n-C16:0) transporter via facilitated diffusion (periplasm)
   2-Acyl-sn-glycero-3-phosphoglycerol (n-C16:0) [periplasm] → 2-Acyl-sn-glycero-3-phosphoglycerol (n-C16:0) [cytosol]

12. 2-Acyl-sn-glycero-3-phosphoglycerol (n-C16:1) transporter via facilitated diffusion (periplasm)
   2-Acyl-sn-glycero-3-phosphoglycerol (n-C16:1) [periplasm] → 2-Acyl-sn-glycero-3-phosphoglycerol (n-C16:1) [cytosol]

13. 2-Acyl-sn-glycero-3-phosphoglycerol (n-C18:0) transporter via facilitated diffusion (periplasm)
   2-Acyl-sn-glycero-3-phosphoglycerol (n-C18:0) [periplasm] → 2-Acyl-sn-glycero-3-phosphoglycerol (n-C18:0) [cytosol]

14. 2-Acyl-sn-glycero-3-phosphoglycerol (n-C18:1) transporter via facilitated diffusion (periplasm)
   2-Acyl-sn-glycero-3-phosphoglycerol (n-C18:1) [periplasm] → 2-Acyl-sn-glycero-3-phosphoglycerol (n-C18:1) [cytosol]

15. 4 hydroxyphenylacetate transport in via proton symport periplasm
   H+ [periplasm] + 4-Hydroxyphenylacetate [periplasm] → H+ [cytosol] + 4-Hydroxyphenylacetate [cytosol]
   Genes: WP_087474708.1

16. Na+/Acetate symport (periplasm)
   Acetate [periplasm] + Sodium [periplasm] ⇌ Acetate [cytosol] + Sodium [cytosol]
   Genes: WP_087473376.1

17. D-alanyl-D-alanine (DalaDala) transport via ABC system (periplasm)
   ATP [cytosol] + H2O [cytosol] + D-Alanyl-D-alanine [periplasm] → ADP [cytosol] + D-Alanyl-D-alanine [cytosol] + H+ [cytosol] + Phosphate [cytosol]

18. Arsenite transporter via sodium antiport (periplasm)
   Arsenite [cytosol] + Sodium [periplasm] → Sodium [cytosol] + Arsenite [periplasm]
   Genes: WP_087475376.1

19. CO2 transporter via diffusion (periplasm)
   CO2 [periplasm] ⇌ CO2 [cytosol]
   Genes: none (spontaneous)

20. D-alanine transport in via proton symport (periplasm)
   D-Alanine [periplasm] + H+ [periplasm] → D-Alanine [cytosol] + H+ [cytosol]

21. Ethanol reversible transport via diffusion (periplasm)
   Ethanol [periplasm] ⇌ Ethanol [cytosol]
   Genes: none (spontaneous)

22. Fatty-acid--CoA ligase (isobutanoate transport via vectoral Co-A coupling)
   ATP [cytosol] + CoA [cytosol] + H+ [periplasm] + Isobutyrate [periplasm] → AMP [cytosol] + H+ [cytosol] + Diphosphate [cytosol] + Isobutyryl-CoA [cytosol]
   Genes: WP_087473751.1

23. Fatty-acid--CoA ligase (butanoate transport via vectoral Co-A coupling)
   ATP [cytosol] + CoA [cytosol] + Butyrate (n-C4:0) [periplasm] + H+ [periplasm] → AMP [cytosol] + Butanoyl-CoA [cytosol] + H+ [cytosol] + Diphosphate [cytosol]
   Genes: WP_087473751.1

24. Fatty-acid--CoA ligase (isovalerate transport via vectoral Co-A coupling)
   ATP [cytosol] + CoA [cytosol] + H+ [periplasm] + 3-Methylbutanoic acid [periplasm] → AMP [cytosol] + H+ [cytosol] + Diphosphate [cytosol] + Isovaleryl-CoA [cytosol]
   Genes: WP_087473751.1

25. Iron (III) transport via ABC system (GTP) (periplasm)
   GTP [cytosol] + H2O [cytosol] + Fe3+ [periplasm] → Fe3+ [cytosol] + GDP [cytosol] + H+ [cytosol] + Phosphate [cytosol]
   Genes: WP_087473735.1

26. D-galactonate transport via proton symport (periplasm)
   D-Galactonate [periplasm] + H+ [periplasm] → D-Galactonate [cytosol] + H+ [cytosol]
   Genes: WP_087474708.1

27. Sn-Glycerol 3-phosphate transport via ABC system (periplasm), EC 3.6.3.20
   ATP [cytosol] + H2O [cytosol] + Glycerol 3-phosphate [periplasm] → ADP [cytosol] + Glycerol 3-phosphate [cytosol] + H+ [cytosol] + Phosphate [cytosol]

28. Glycerol-3-phosphate : phosphate antiporter (periplasm)
   Phosphate [cytosol] + Glycerol 3-phosphate [periplasm] → Glycerol 3-phosphate [cytosol] + Phosphate [periplasm]

29. Glycolate transport via sodium symport (periplasm)
   Glycolate [periplasm] + Sodium [periplasm] → Glycolate [cytosol] + Sodium [cytosol]
   Genes: WP_087473376.1

30. Glycerol transport via channel (periplasm)
   Glycerol [cytosol] ⇌ Glycerol [periplasm]
   Genes: none (spontaneous)

31. Guanine transport via diffusion (periplasm)
   Guanine [periplasm] ⇌ Guanine [cytosol]

32. H2O transport via diffusion (periplasm)
   H2O [periplasm] ⇌ H2O [cytosol]
   Genes: none (spontaneous)

33. Hexanoate transport via proton symport, reversible (periplasm)
   H+ [periplasm] + Hexanoate (n-C6:0) [periplasm] ⇌ H+ [cytosol] + Hexanoate (n-C6:0) [cytosol]

34. KDO(2)-lipid IV A transport via ABC system (periplasm)
   ATP [cytosol] + H2O [cytosol] + KDO(2)-lipid IV(A) [cytosol] → ADP [cytosol] + H+ [cytosol] + Phosphate [cytosol] + KDO(2)-lipid IV(A) [periplasm]
   Genes: WP_087473649.1 or WP_087474747.1

35. Methanol reversible transport via diffusion (periplasm)
   Methanol [periplasm] ⇌ Methanol [cytosol]
   Genes: none (spontaneous)

36. Manganese (Mn+2) transport in via proton symport (periplasm)
   H+ [periplasm] + Mn2+ [periplasm] → H+ [cytosol] + Mn2+ [cytosol]

37. Phosphatidate transport via ABC system (n-C12:0, periplasm)
   ATP [cytosol] + H2O [cytosol] + 1,2-didodecanoyl-sn-glycerol 3-phosphate [cytosol] → ADP [cytosol] + H+ [cytosol] + Phosphate [cytosol] + 1,2-didodecanoyl-sn-glycerol 3-phosphate [periplasm]
   Genes: WP_087473649.1 or WP_087473664.1 or WP_087474747.1

38. Phosphatidate transport via ABC system (n-C14:0, periplasm)
   ATP [cytosol] + H2O [cytosol] + 1,2-ditetradecanoyl-sn-glycerol 3-phosphate [cytosol] → ADP [cytosol] + H+ [cytosol] + Phosphate [cytosol] + 1,2-ditetradecanoyl-sn-glycerol 3-phosphate [periplasm]
   Genes: WP_087473649.1 or WP_087473664.1 or WP_087474747.1

39. Phosphatidate transport via ABC system (n-C14:1, periplasm)
   ATP [cytosol] + H2O [cytosol] + 1,2-ditetradec-7-enoyl-sn-glycerol 3-phosphate [cytosol] → ADP [cytosol] + H+ [cytosol] + Phosphate [cytosol] + 1,2-ditetradec-7-enoyl-sn-glycerol 3-phosphate [periplasm]
   Genes: WP_087473649.1 or WP_087473664.1 or WP_087474747.1

40. Phosphatidate transport via ABC system (n-C16:0, periplasm)
   ATP [cytosol] + H2O [cytosol] + 1,2-dihexadecanoyl-sn-glycerol 3-phosphate [cytosol] → ADP [cytosol] + H+ [cytosol] + Phosphate [cytosol] + 1,2-dihexadecanoyl-sn-glycerol 3-phosphate [periplasm]
   Genes: WP_087473649.1 or WP_087473664.1 or WP_087474747.1

41. Phosphatidate transport via ABC system (n-C16:1, periplasm)
   ATP [cytosol] + H2O [cytosol] + 1,2-dihexadec-9-enoyl-sn-glycerol 3-phosphate [cytosol] → ADP [cytosol] + H+ [cytosol] + Phosphate [cytosol] + 1,2-dihexadec-9-enoyl-sn-glycerol 3-phosphate [periplasm]
   Genes: WP_087473649.1 or WP_087473664.1 or WP_087474747.1

42. Phosphatidate transport via ABC system (n-C18:0, periplasm)
   ATP [cytosol] + H2O [cytosol] + 1,2-dioctadecanoyl-sn-glycerol 3-phosphate [cytosol] → ADP [cytosol] + H+ [cytosol] + Phosphate [cytosol] + 1,2-dioctadecanoyl-sn-glycerol 3-phosphate [periplasm]
   Genes: WP_087473649.1 or WP_087473664.1 or WP_087474747.1

43. Phosphatidate transport via ABC system (n-C18:1, periplasm)
   ATP [cytosol] + H2O [cytosol] + 1,2-dioctadec-11-enoyl-sn-glycerol 3-phosphate [cytosol] → ADP [cytosol] + H+ [cytosol] + Phosphate [cytosol] + 1,2-dioctadec-11-enoyl-sn-glycerol 3-phosphate [periplasm]
   Genes: WP_087473649.1 or WP_087473664.1 or WP_087474747.1

44. Phenylacetic acid transport via sodium symport MSF
   Sodium [periplasm] + Phenylacetic acid [periplasm] ⇌ Sodium [cytosol] + Phenylacetic acid [cytosol]
   Genes: WP_087473376.1

45. Phosphatidylethanolamine transport via ABC system (n-C12:0, periplasm)
   ATP [cytosol] + H2O [cytosol] + Phosphatidylethanolamine (didodecanoyl, n-C12:0) [cytosol] → ADP [cytosol] + H+ [cytosol] + Phosphate [cytosol] + Phosphatidylethanolamine (didodecanoyl, n-C12:0) [periplasm]
   Genes: WP_087473649.1 or WP_087473664.1 or WP_087474747.1

46. Phosphatidylethanolamine transport via ABC system (n-C14:0, periplasm)
   ATP [cytosol] + H2O [cytosol] + Phosphatidylethanolamine (ditetradecanoyl, n-C14:0) [cytosol] → ADP [cytosol] + H+ [cytosol] + Phosphate [cytosol] + Phosphatidylethanolamine (ditetradecanoyl, n-C14:0) [periplasm]
   Genes: WP_087473649.1 or WP_087473664.1 or WP_087474747.1

47. Phosphatidylethanolamine transport via ABC system (n-C14:1, periplasm)
   ATP [cytosol] + H2O [cytosol] + Phosphatidylethanolamine (ditetradec-7-enoyl, n-C14:1) [cytosol] → ADP [cytosol] + H+ [cytosol] + Phosphate [cytosol] + Phosphatidylethanolamine (ditetradec-7-enoyl, n-C14:1) [periplasm]
   Genes: WP_087473649.1 or WP_087473664.1 or WP_087474747.1

48. Phosphatidylethanolamine transport via ABC system (n-C16:0, periplasm)
   ATP [cytosol] + H2O [cytosol] + Phosphatidylethanolamine (dihexadecanoyl, n-C16:0) [cytosol] → ADP [cytosol] + H+ [cytosol] + Phosphate [cytosol] + Phosphatidylethanolamine (dihexadecanoyl, n-C16:0) [periplasm]
   Genes: WP_087473649.1 or WP_087473664.1 or WP_087474747.1

49. Phosphatidylethanolamine transport via ABC system (n-C16:1, periplasm)
   ATP [cytosol] + H2O [cytosol] + Phosphatidylethanolamine (dihexadec-9enoyl, n-C16:1) [cytosol] → ADP [cytosol] + H+ [cytosol] + Phosphate [cytosol] + Phosphatidylethanolamine (dihexadec-9enoyl, n-C16:1) [periplasm]
   Genes: WP_087473649.1 or WP_087473664.1 or WP_087474747.1

50. Phosphatidylethanolamine transport via ABC system (n-C18:0, periplasm)
   ATP [cytosol] + H2O [cytosol] + Phosphatidylethanolamine (dioctadecanoyl, n-C18:0) [cytosol] → ADP [cytosol] + H+ [cytosol] + Phosphate [cytosol] + Phosphatidylethanolamine (dioctadecanoyl, n-C18:0) [periplasm]
   Genes: WP_087473649.1 or WP_087473664.1 or WP_087474747.1

51. Phosphatidylethanolamine transport via ABC system (n-C18:1, periplasm)
   ATP [cytosol] + H2O [cytosol] + Phosphatidylethanolamine (dioctadec-11-enoyl, n-C18:1) [cytosol] → ADP [cytosol] + H+ [cytosol] + Phosphate [cytosol] + Phosphatidylethanolamine (dioctadec-11-enoyl, n-C18:1) [periplasm]
   Genes: WP_087473649.1 or WP_087473664.1 or WP_087474747.1

52. Phosphatidylglycerol transport via ABC system (n-C12:0, periplasm)
   ATP [cytosol] + H2O [cytosol] + Phosphatidylglycerol (didodecanoyl, n-C12:0) [cytosol] → ADP [cytosol] + H+ [cytosol] + Phosphate [cytosol] + Phosphatidylglycerol (didodecanoyl, n-C12:0) [periplasm]
   Genes: WP_087473649.1 or WP_087473664.1 or WP_087474747.1

53. Phosphatidylglycerol transport via ABC system (n-C14:0, periplasm)
   ATP [cytosol] + H2O [cytosol] + Phosphatidylglycerol (ditetradecanoyl, n-C14:0) [cytosol] → ADP [cytosol] + H+ [cytosol] + Phosphate [cytosol] + Phosphatidylglycerol (ditetradecanoyl, n-C14:0) [periplasm]
   Genes: WP_087473649.1 or WP_087473664.1 or WP_087474747.1

54. Phosphatidylglycerol transport via ABC system (n-C14:1, periplasm)
   ATP [cytosol] + H2O [cytosol] + Phosphatidylglycerol (ditetradec-7-enoyl, n-C14:1) [cytosol] → ADP [cytosol] + H+ [cytosol] + Phosphate [cytosol] + Phosphatidylglycerol (ditetradec-7-enoyl, n-C14:1) [periplasm]
   Genes: WP_087473649.1 or WP_087473664.1 or WP_087474747.1

55. Phosphatidylglycerol transport via ABC system (n-C16:0, periplasm)
   ATP [cytosol] + H2O [cytosol] + Phosphatidylglycerol (dihexadecanoyl, n-C16:0) [cytosol] → ADP [cytosol] + H+ [cytosol] + Phosphate [cytosol] + Phosphatidylglycerol (dihexadecanoyl, n-C16:0) [periplasm]
   Genes: WP_087473649.1 or WP_087473664.1 or WP_087474747.1

56. Phosphatidylglycerol transport via ABC system (n-C16:1, periplasm)
   ATP [cytosol] + H2O [cytosol] + Phosphatidylglycerol (dihexadec-9-enoyl, n-C16:1) [cytosol] → ADP [cytosol] + H+ [cytosol] + Phosphate [cytosol] + Phosphatidylglycerol (dihexadec-9-enoyl, n-C16:1) [periplasm]
   Genes: WP_087473649.1 or WP_087473664.1 or WP_087474747.1

57. Phosphatidylglycerol transport via ABC system (n-C18:0, periplasm)
   ATP [cytosol] + H2O [cytosol] + Phosphatidylglycerol (dioctadecanoyl, n-C18:0) [cytosol] → ADP [cytosol] + H+ [cytosol] + Phosphate [cytosol] + Phosphatidylglycerol (dioctadecanoyl, n-C18:0) [periplasm]
   Genes: WP_087473649.1 or WP_087473664.1 or WP_087474747.1

58. Phosphatidylglycerol transport via ABC system (n-C18:1, periplasm)
   ATP [cytosol] + H2O [cytosol] + Phosphatidylglycerol (dioctadec-11-enoyl, n-C18:1) [cytosol] → ADP [cytosol] + H+ [cytosol] + Phosphate [cytosol] + Phosphatidylglycerol (dioctadec-11-enoyl, n-C18:1) [periplasm]
   Genes: WP_087473649.1 or WP_087473664.1 or WP_087474747.1

59. Phosphatidylglycerophosphate transport via ABC system (n-C12:0, periplasm)
   ATP [cytosol] + H2O [cytosol] + Phosphatidylglycerophosphate (didodecanoyl, n-C12:0) [cytosol] → ADP [cytosol] + H+ [cytosol] + Phosphate [cytosol] + Phosphatidylglycerophosphate (didodecanoyl, n-C12:0) [periplasm]
   Genes: WP_087473649.1 or WP_087473664.1 or WP_087474747.1

60. Phosphatidylglycerophosphate transport via ABC system (n-C14:0, periplasm)
   ATP [cytosol] + H2O [cytosol] + Phosphatidylglycerophosphate (ditetradecanoyl, n-C14:0) [cytosol] → ADP [cytosol] + H+ [cytosol] + Phosphate [cytosol] + Phosphatidylglycerophosphate (ditetradecanoyl, n-C14:0) [periplasm]
   Genes: WP_087473649.1 or WP_087473664.1 or WP_087474747.1

61. Phosphatidylglycerophosphate transport via ABC system (n-C14:1, periplasm)
   ATP [cytosol] + H2O [cytosol] + Phosphatidylglycerophosphate (ditetradec-7-enoyl, n-C14:1) [cytosol] → ADP [cytosol] + H+ [cytosol] + Phosphate [cytosol] + Phosphatidylglycerophosphate (ditetradec-7-enoyl, n-C14:1) [periplasm]
   Genes: WP_087473649.1 or WP_087473664.1 or WP_087474747.1

62. Phosphatidylglycerophosphate transport via ABC system (n-C16:0, periplasm)
   ATP [cytosol] + H2O [cytosol] + Phosphatidylglycerophosphate (dihexadecanoyl, n-C16:0) [cytosol] → ADP [cytosol] + H+ [cytosol] + Phosphate [cytosol] + Phosphatidylglycerophosphate (dihexadecanoyl, n-C16:0) [periplasm]
   Genes: WP_087473649.1 or WP_087473664.1 or WP_087474747.1

63. Phosphatidylglycerophosphate transport via ABC system (n-C16:1, periplasm)
   ATP [cytosol] + H2O [cytosol] + Phosphatidylglycerophosphate (dihexadec-9-enoyl, n-C16:1) [cytosol] → ADP [cytosol] + H+ [cytosol] + Phosphate [cytosol] + Phosphatidylglycerophosphate (dihexadec-9-enoyl, n-C16:1) [periplasm]
   Genes: WP_087473649.1 or WP_087473664.1 or WP_087474747.1

64. Phosphatidylglycerophosphate transport via ABC system (n-C18:0, periplasm)
   ATP [cytosol] + H2O [cytosol] + Phosphatidylglycerophosphate (dioctadecanoyl, n-C18:0) [cytosol] → ADP [cytosol] + H+ [cytosol] + Phosphate [cytosol] + Phosphatidylglycerophosphate (dioctadecanoyl, n-C18:0) [periplasm]
   Genes: WP_087473649.1 or WP_087473664.1 or WP_087474747.1

65. Phosphatidylglycerophosphate transport via ABC system (n-C18:1, periplasm)
   ATP [cytosol] + H2O [cytosol] + Phosphatidylglycerophosphate (dioctadec-11-enoyl, n-C18:1) [cytosol] → ADP [cytosol] + H+ [cytosol] + Phosphate [cytosol] + Phosphatidylglycerophosphate (dioctadec-11-enoyl, n-C18:1) [periplasm]
   Genes: WP_087473649.1 or WP_087473664.1 or WP_087474747.1

66. Protoheme transport via ABC system (periplasm), EC 3.6.3.41
   ATP [cytosol] + H2O [cytosol] + Protoheme [cytosol] → ADP [cytosol] + H+ [cytosol] + Phosphate [cytosol] + Protoheme [periplasm]
   Genes: (WP_087473940.1 and WP_087473941.1 and WP_087473963.1) or (WP_087474349.1 and WP_087474350.1 and WP_087474425.1)

67. Inorganic diphosphatase (one proton translocation) (periplasm), EC 3.6.1.1
   H2O [cytosol] + Diphosphate [cytosol] → 2 Phosphate [cytosol] + H+ [periplasm]
   Genes: WP_087476317.1

68. Na+/Propionate symporter (periplasm)
   Sodium [periplasm] + Propionate (n-C3:0) [periplasm] → Sodium [cytosol] + Propionate (n-C3:0) [cytosol]

69. Putrescine transport in via proton symport
   H+ [periplasm] + Putrescine [periplasm] → H+ [cytosol] + Putrescine [cytosol]
   Genes: WP_087476680.1

70. D-ribose transport via ABC system (periplasm), EC 3.6.3.17
   ATP [cytosol] + H2O [cytosol] + D-Ribose [periplasm] → ADP [cytosol] + H+ [cytosol] + Phosphate [cytosol] + D-Ribose [cytosol]
   Genes: WP_087473362.1

71. Salmochelin S4 transport via ABC system periplasm
   ATP [cytosol] + H2O [cytosol] + Salmochelin-S4 [cytosol] → ADP [cytosol] + H+ [cytosol] + Phosphate [cytosol] + Salmochelin-S4 [periplasm]
   Genes: WP_087473664.1

72. Taurine transport via ABC system (periplasm), EC 3.6.3.36
   ATP [cytosol] + H2O [cytosol] + Taurine [periplasm] → ADP [cytosol] + H+ [cytosol] + Phosphate [cytosol] + Taurine [cytosol]

73. Arsenate reversible transport via symport (periplasm)
   H+ [periplasm] + Arsenate [periplasm] ⇌ Arsenate [cytosol] + H+ [cytosol]

74. Arsenate transporter via sodium antiport (periplasm)
   Arsenate [cytosol] + Sodium [periplasm] → Sodium [cytosol] + Arsenate [periplasm]
   Genes: WP_087475376.1

75. Cadmium (Cd+2) transport out via proton antiport (periplasm)
   Cadmium [cytosol] + H+ [periplasm] + Potassium [periplasm] → H+ [cytosol] + Potassium [cytosol] + Cadmium [periplasm]
   Genes: (WP_087474155.1 and WP_087474157.1 and WP_087474525.1 and WP_087476338.1) or (WP_087474155.1 and WP_087475844.1 and WP_087475845.1 and WP_087475846.1)

76. Ammonium transport out via K+ antiport (periplasm)
   Potassium [cytosol] + Ammonium [periplasm] → Ammonium [cytosol] + Potassium [periplasm]
   Genes: WP_087474611.1

77. Cobalt transport out via proton antiporter (periplasm)
   Co2+ [cytosol] + H+ [periplasm] + Potassium [periplasm] → H+ [cytosol] + Potassium [cytosol] + Co2+ [periplasm]
   Genes: (WP_087474155.1 and WP_087474157.1 and WP_087474525.1 and WP_087476338.1) or (WP_087474155.1 and WP_087475844.1 and WP_087475845.1 and WP_087475846.1)

78. Iron(II) transport out via antiport (periplasm)
   Fe2+ [cytosol] + H+ [periplasm] + Potassium [periplasm] → H+ [cytosol] + Potassium [cytosol] + Fe2+ [periplasm]
   Genes: (WP_087474155.1 and WP_087474157.1 and WP_087474525.1 and WP_087476338.1) or (WP_087474155.1 and WP_087475844.1 and WP_087475845.1 and WP_087475846.1)

79. Iron (II) transport via ABC system (GTP) (periplasm)
   GTP [cytosol] + H2O [cytosol] + Fe2+ [periplasm] → Fe2+ [cytosol] + GDP [cytosol] + H+ [cytosol] + Phosphate [cytosol]
   Genes: WP_087473735.1

80. Nickel transport out via antiport (periplasm)
   Nickel [cytosol] + H+ [periplasm] + Potassium [periplasm] → H+ [cytosol] + Potassium [cytosol] + Nickel [periplasm]
   Genes: (WP_087474155.1 and WP_087474157.1 and WP_087474525.1 and WP_087476338.1) or (WP_087474155.1 and WP_087475844.1 and WP_087475845.1 and WP_087475846.1)

81. Zinc transport out via antiport (periplasm)
   Zinc [cytosol] + H+ [periplasm] + Potassium [periplasm] → H+ [cytosol] + Potassium [cytosol] + Zinc [periplasm]
   Genes: (WP_087474155.1 and WP_087474157.1 and WP_087474525.1 and WP_087476338.1) or (WP_087474155.1 and WP_087475844.1 and WP_087475845.1 and WP_087475846.1)

82. L-cysteine uptake via ABC system (periplasm), EC 3.6.3.21
   ATP [cytosol] + H2O [cytosol] + L-Cysteine [periplasm] → ADP [cytosol] + L-Cysteine [cytosol] + H+ [cytosol] + Phosphate [cytosol]

83. L-cysteine export via facilitated transport
   L-Cysteine [cytosol] → L-Cysteine [periplasm]
   Genes: WP_087473614.1

84. Glutathione export via ABC system (cytoplasm to periplasm)
   ATP [cytosol] + Reduced glutathione [cytosol] + H2O [cytosol] → ADP [cytosol] + H+ [cytosol] + Phosphate [cytosol] + Reduced glutathione [periplasm]
   Genes: WP_087473664.1

85. Reduced glutathione via ABC system (periplasm)
   ATP [cytosol] + H2O [cytosol] + Reduced glutathione [periplasm] → ADP [cytosol] + Reduced glutathione [cytosol] + H+ [cytosol] + Phosphate [cytosol]

86. Indole transport via proton symport, irreversible (periplasm)
   H+ [cytosol] + Indole [cytosol] → H+ [periplasm] + Indole [periplasm]
   Genes: WP_087473238.1 or (WP_087473214.1 and WP_087473224.1) or (WP_087473224.1 and WP_087473238.1)

87. Indole transport via proton symport, reversible (periplasm)
   H+ [periplasm] + Indole [periplasm] ⇌ H+ [cytosol] + Indole [cytosol]

Subsystem: Transport, Inner Membrane